AGORA2 Cutibacterium acnes HL005PA4: Beta-alanine metabolism
Organism: Cutibacterium acnes HL005PA4
6 reactions and 8 genes.

reaction | equation | compartment | EC | gene rule | PMID
Aminobutyraldehyde Dehydrogenase | 4-Aminobutanal + Water + Nicotinamide adenine dinucleotide => 4-Aminobutanoate + 2 proton + Nicotinamide adenine dinucleotide - reduced | cytosol | 1.2.1.-, 1.2.1.19, 1.2.1.3 | WP_002516030.1 or (WP_002517116.1 or HMPREF9597_RS07375) | -
4-Aminobutyraldehyde:nad[c]+ oxidoreductase | 4-Aminobutanal + Water + Nicotinamide adenine dinucleotide phosphate <=> 4-Aminobutanoate + 2 proton + Nicotinamide adenine dinucleotide phosphate - reduced | cytosol | 1.2.1.3 | WP_002516030.1 | -
beta-Alanyl-CoA cmmonia-lyase | beta-Alanyl-CoA <=> proton + Ammonium + acryloyl-CoA(4-) | cytosol | - | WP_002519413.1 or HMPREF9597_RS02505 | -
Beta-Aminopropion Aldehyde:NAD+ Oxidoreductase | beta-Aminopropion aldehyde + Water + Nicotinamide adenine dinucleotide => beta-alanine + 2 proton + Nicotinamide adenine dinucleotide - reduced | cytosol | - | WP_002516030.1 | -
N-(D-1-carboxyethyl)-beta-alanine:NAD+ oxidoreductase(beta-alanine-forming) | beta-Alanopine + Water + Nicotinamide adenine dinucleotide <=> beta-alanine + proton + Nicotinamide adenine dinucleotide - reduced + Pyruvate | cytosol | - | HMPREF9597_RS00030 | -
N-Acetyl-beta-alanine amidohydrolase | Water + N-Acetyl-beta-alanine <=> Acetate + beta-alanine | cytosol | - | HMPREF9597_RS06615 or WP_002516723.1 | -

Genes: WP_002516030.1, WP_002517116.1, HMPREF9597_RS07375, WP_002519413.1, HMPREF9597_RS02505, HMPREF9597_RS00030, HMPREF9597_RS06615, WP_002516723.1